Pyruvate metabolism in an organism or community that the file does not name
Subsystem of Model Exported from COBRA Toolbox (ashi198/GSMM_internship), a genome-scale metabolic model of an organism or community that the file does not name. It holds 26 reactions and 35 genes.

1. aldehyde dehydrogenase (aminoacetaldehyde, nad[c]) (AACGLYDH)
   Aminoacetaldehyde + H2O + NAD+ ⇌ Glycine + 2 H+ + NADH  (cytoplasm)
   Genes: fig|6666666.1014822.peg.2925 or fig|6666666.1014822.peg.3599 or fig|6666666.1014822.peg.4001 or fig|6666666.1014822.peg.3629

2. (R)-Acetoin racemase (ACTNR)
   (R)-Acetoin ⇌ (S)-Acetoin  (cytoplasm)
   Genes: fig|6666666.1014822.peg.108

3. 2-Oxogluterate synthase (AKGS)
   CO2 + NADH + Succinyl-CoA → 2-Oxoglutarate + CoA + NAD+  (cytoplasm)
   Genes: fig|6666666.1014822.peg.2462 or fig|6666666.1014822.peg.2463

4. alcohol dehydrogenase (glycerol) (ALCD19), EC 1.1.1.21, 1.1.1.72
   D-Glyceraldehyde + H+ + NADH ⇌ Glycerol + NAD+  (cytoplasm)
   Genes: fig|6666666.1014822.peg.4052 or fig|6666666.1014822.peg.5011 or fig|6666666.1014822.peg.2553

5. alcohol dehydrogenase (butanol) (ALCD4), EC 1.1.1, 1.1.1.-
   butanol + NAD+ ⇌ Butanal + H+ + NADH  (cytoplasm)
   Genes: fig|6666666.1014822.peg.4003 and unknown gene

6. Lactaldehyde Dehydrogenase (LCADi), EC 1.2.1.22
   H2O + (S)-lactaldehyde + NAD+ → 2 H+ + L-lactate + NADH  (cytoplasm)
   Genes: fig|6666666.1014822.peg.5123

7. S lactate acetaldehyde lyase formate forming (LACL)
   L-lactate → Acetaldehyde + Formate  (cytoplasm)
   Genes: fig|6666666.1014822.peg.2224

8. acetaldehyde dehydrogenase (acetylating) (ACALD), EC 1.2.1.10
   Acetaldehyde + CoA + NAD+ ⇌ Acetyl-CoA + H+ + NADH  (cytoplasm)
   Genes: fig|6666666.1014822.peg.2553

9. Acetyl-CoA:carbon-dioxide ligase (ADP-forming) (ACCOACL)
   Acetyl-CoA + Carboxybiotin-carboxyl-carrier protein → Holocarboxylase (biotin covalent bound to Lys residue of apoC) + Malonyl-CoA  (cytoplasm)
   Genes: (fig|6666666.1014822.peg.2506 and fig) or 6666666.1014822.peg.2371

10. phosphotransacetylase (PTAr), EC 2.3.1.8
   Acetyl-CoA + phosphate ⇌ Acetyl phosphate + CoA  (cytoplasm)
   Genes: fig|6666666.1014822.peg.2586 or fig|6666666.1014822.peg.3510

11. acetate kinase (ACKr), EC 2.7.2.1, 2.7.2.15
   Acetate + ATP ⇌ Acetyl phosphate + ADP  (cytoplasm)
   Genes: fig|6666666.1014822.peg.3404 or fig|6666666.1014822.peg.2587

12. acylphosphatase (2) (ACYP_2), EC 3.6.1.7
   Acetyl phosphate + H2O → Acetate + H+ + phosphate  (cytoplasm)
   Genes: fig|6666666.1014822.peg.1389

13. Pyrophosphate:acetate phosphotransferase (PPIACPT)
   Acetate + Diphosphate → Acetyl phosphate + phosphate  (cytoplasm)
   Genes: fig|6666666.1014822.peg.767 or fig|6666666.1014822.peg.51

14. L-Lactate dehydrogenase, irreversible (L_LACD)
   2 Ferricytochrome c + L-lactate → 2 Ferrocytochrome C + 2 H+ + Pyruvate  (cytoplasm)
   Genes: fig|6666666.1014822.peg.3746

15. 4-hydroxy-2-oxohexanoate pyruvate-lyase (propanal-forming) (HOHPL)
   Propanal + Pyruvate ⇌ 4-Hydroxy-2-oxohexanoate  (cytoplasm)
   Genes: fig|6666666.1014822.peg.5105

16. D-Lactate Dehydrogenase (LDH_D), EC 1.1.1.28
   D-lactate + NAD+ ⇌ H+ + NADH + Pyruvate  (cytoplasm)
   Genes: fig|6666666.1014822.peg.712 or fig|6666666.1014822.peg.712

17. pyruvate formate lyase (PFL), EC 2.3.1.54
   CoA + Pyruvate → Acetyl-CoA + Formate  (cytoplasm)
   Genes: fig|6666666.1014822.peg.2640 or fig|6666666.1014822.peg.2638

18. L-Lactate dehydrogenase (ubiquinone) (L_LACD2), EC 1.1.2.3
   L-lactate + Ubiquinone-8 → Pyruvate + Ubiquinol-8  (cytoplasm)
   Genes: fig|6666666.1014822.peg.3746

19. L-Lactate dehydrogenase (menaquinone) (L_LACD3), EC 1.1.2.3
   L-lactate + Menaquinone 8 → Menaquinol 8 + Pyruvate  (cytoplasm)
   Genes: fig|6666666.1014822.peg.3746

20. Malic Enzyme (NADP) (ME2), EC 1.1.1.40
   L-malate + NADP+ → CO2 + NADPH + Pyruvate  (cytoplasm)
   Genes: fig|6666666.1014822.peg.80

21. Methylglyoxal Synthase (MGSA), EC 4.2.3.3
   Dihydroxyacetone phosphate → methylglyoxal + phosphate  (cytoplasm)
   Genes: fig|6666666.1014822.peg.5029

22. Lactoylglutathione Lyase (LGTHL), EC 4.4.1.5
   Reduced glutathione + methylglyoxal → (R)-S-lactoylglutathionate(1-)  (cytoplasm)
   Genes: fig|6666666.1014822.peg.4469 or fig|6666666.1014822.peg.2563 or fig|6666666.1014822.peg.4513

23. Hydroxyacylglutathione Hydrolase (GLYOX), EC 3.1.2.6
   H2O + (R)-S-lactoylglutathionate(1-) → Reduced glutathione + H+ + D-lactate  (cytoplasm)
   Genes: fig|6666666.1014822.peg.2378

24. D-Lactate dehydrogenase irreversible (D_LACD)
   2 Ferricytochrome c + D-lactate → 2 Ferrocytochrome C + 2 H+ + Pyruvate  (cytoplasm)
   Genes: fig|6666666.1014822.peg.712

25. D-lactate dehydrogenase (LDH_D2)
   D-lactate + Ubiquinone-8 → Pyruvate + Ubiquinol-8  (cytoplasm)
   Genes: fig|6666666.1014822.peg.712

26. phosphoenolpyruvate carboxylase (PPC), EC 4.1.1.31
   CO2 + H2O + Phosphoenolpyruvate → H+ + Oxaloacetate + phosphate  (cytoplasm)
   Genes: fig|6666666.1014822.peg.86